Glycerophospholipid metabolism in Rothia dentocariosa ATCC 17931
Subsystem of AGORA 1.03 Rothia dentocariosa ATCC 17931, a genome-scale metabolic model of Rothia dentocariosa ATCC 17931. It holds 90 reactions and 13 genes.

reaction | equation | compartment | EC | gene rule | PMID
1-tetradecanoyl-sn-glycerol 3-phosphate O-acyltransferase (n-C12:0) | 1-acyl-sn-glycerol 3-phosphate(2-) + Dodecanoyl-ACP (n-C12:0ACP) -> acyl carrier protein + 1,2-didodecanoyl-sn-glycerol 3-phosphate | cytosol | 2.3.1.51 | g.3274.peg.316 or g.3274.peg.705 or g.3274.peg.1768 | -
2-methylbutanoyl-CoA[acyl-carrier-protein] transferase | 2-methylbutanoyl-CoA(4-) + acyl carrier protein <-> 2-methylbutanoyl-ACP,2-methylbutyryl-ACP + Coenzyme A | cytosol | - | g.3274.peg.1076 or g.3274.peg.796 | -
14-methyl-hexa-decanoyl-ACP[acyl-carrier-protein] transferase | 14-methyl-hexa-decanoyl-ACP + Coenzyme A <-> acyl carrier protein + fa12coa,Anteiso-C17:0 CoA Anteisoheptadecanoyl-CoA | cytosol | - | g.3274.peg.796 or g.3274.peg.1076 | -
12-methyl-tetra-decanoyl-ACP[acyl-carrier-protein] transferase | 12-methyl-tetra-decanoyl-ACP + Coenzyme A <-> acyl carrier protein + fa4coa,Anteiso-C15:0 CoA Anteisopentadecanoyl-CoA | cytosol | - | g.3274.peg.1076 or g.3274.peg.796 | -
2-methylpropionyl-CoA[acyl-carrier-protein] transferase | acyl carrier protein + isobutyryl-CoA(4-) <-> 2-methylpropionyl-ACP,isobutyryl-ACP + Coenzyme A | cytosol | - | g.3274.peg.1076 or g.3274.peg.796 | -
14-methyl-pentadecanoyl-ACP[acyl-carrier-protein] transferase | 14-methyl-pentadecanoyl-ACP + Coenzyme A <-> acyl carrier protein + fa6coa,Iso-C16:0 CoA Isohexadecanoyl-CoA | cytosol | - | g.3274.peg.1076 or g.3274.peg.796 | -
15-methyl-hexa-decanoyl-ACP[acyl-carrier-protein] transferase | 15-methyl-hexa-decanoyl-ACP + Coenzyme A <-> acyl carrier protein + fa11coa, Iso-C17:0 CoA Isoheptadecanoyl-CoA | cytosol | - | g.3274.peg.796 or g.3274.peg.1076 | -
13-methyl-tetra-decanoyl-ACP[acyl-carrier-protein] transferase | 13-methyl-tetra-decanoyl-ACP + Coenzyme A <-> acyl carrier protein + fa3coa,Iso-C15:0 CoA Isopentadecanoyl-CoA | cytosol | - | g.3274.peg.796 or g.3274.peg.1076 | -
12-methyl-tridecanoyl-ACP[acyl-carrier-protein] transferase | 12-methyl-tridecanoyl-ACP + Coenzyme A <-> acyl carrier protein + fa1coa,Iso-C14:0 CoA Isotetradecanoyl-CoA | cytosol | - | g.3274.peg.796 or g.3274.peg.1076 | -
3-methylbutanoyl-CoA[acyl-carrier-protein] transferase | acyl carrier protein + Isovaleryl-CoA <-> 3-methylbutanoyl-ACP,isovaleryl-ACP + Coenzyme A | cytosol | - | g.3274.peg.1076 or g.3274.peg.796 | -
hexadecanoyl-ACP[acyl-carrier-protein] transferase | Coenzyme A + Palmitoyl-ACP (n-C16:0ACP) <-> acyl carrier protein + Palmitoyl-CoA (n-C16:0CoA) | cytosol | - | g.3274.peg.796 or g.3274.peg.1076 | -
stearyl-ACP[acyl-carrier-protein] transferase | Coenzyme A + Octadecanoyl-ACP (n-C18:0ACP) <-> acyl carrier protein + Stearoyl-CoA (n-C18:0CoA) | cytosol | - | g.3274.peg.796 or g.3274.peg.1076 | -
tetradecanoyl-ACP[acyl-carrier-protein] transferase | Coenzyme A + Myristoyl-ACP (n-C14:0ACP) <-> acyl carrier protein + Tetradecanoyl-CoA (n-C14:0CoA) | cytosol | - | g.3274.peg.796 or g.3274.peg.1076 | -
myristoyl-1-acylglycerol-3-phosphate O-acyltransferase | 1-tetradecanoyl-sn-glycerol 3-phosphate + Tetradecanoyl-CoA (n-C14:0CoA) -> Coenzyme A + 1,2-ditetradecanoyl-sn-glycerol 3-phosphate | cytosol | - | g.3274.peg.316 or g.3274.peg.705 or g.3274.peg.1768 | -
CDP-diacylglycerol synthetase (n-C14:0) | CTP + proton + 1,2-ditetradecanoyl-sn-glycerol 3-phosphate -> CDP-1,2-ditetradecanoylglycerol + Diphosphate | cytosol | 2.7.7.41 | g.3274.peg.865 | -
Phosphatidylglycerol synthase (n-C14:0) | CDP-1,2-ditetradecanoylglycerol + Glycerol 3-phosphate -> CMP + proton + Phosphatidylglycerophosphate (ditetradecanoyl, n-C14:0) | cytosol | - | g.3274.peg.715 | -
Phosphatidylserine syntase (n-C14:0) | CDP-1,2-ditetradecanoylglycerol + L-serine -> CMP + proton + phosphatidylserine (ditetradecanoyl, n-C14:0) | cytosol | - | - | -
Phosphatidylserine decarboxylase (n-C14:0) | proton + phosphatidylserine (ditetradecanoyl, n-C14:0) -> carbon dioxide + phosphatidylethanolamine (ditetradecanoyl, n-C14:0) | cytosol | - | - | -
stearoyl-1-acylglycerol-3-phosphate O-acyltransferase | 1-octadecanoyl-sn-glycerol 3-phosphate + Stearoyl-CoA (n-C18:0CoA) -> Coenzyme A + 1,2-dioctadecanoyl-sn-glycerol 3-phosphate | cytosol | - | g.3274.peg.316 or g.3274.peg.705 or g.3274.peg.1768 | -
CDP-diacylglycerol synthetase (n-C18:0) | CTP + proton + 1,2-dioctadecanoyl-sn-glycerol 3-phosphate -> CDP-1,2-dioctadecanoylglycerol + Diphosphate | cytosol | 2.7.7.41 | g.3274.peg.865 | -
Phosphatidylglycerol synthase (n-C18:0) | CDP-1,2-dioctadecanoylglycerol + Glycerol 3-phosphate -> CMP + proton + Phosphatidylglycerophosphate (dioctadecanoyl, n-C18:0) | cytosol | 2.7.8.5 | g.3274.peg.715 | -
phosphatidylglycerol phosphate phosphatase (n-C18:0) | Water + Phosphatidylglycerophosphate (dioctadecanoyl, n-C18:0) -> Phosphatidylglycerol (dioctadecanoyl, n-C18:0) + hydrogenphosphate | cytosol | 3.1.3.27 | unknown gene | -
stearoyl-cardiolipin synthase | 2 Phosphatidylglycerol (dioctadecanoyl, n-C18:0) <-> cardiolipin (tetraoctadecanoyl, n-C18:0) + Glycerol | cytosol | - | g.3274.peg.270 | -
myristoyl-cardiolipin synthase | 2 Phosphatidylglycerol (ditetradecanoyl, n-C14:0) <-> cardiolipin (tetratetradecanoyl, n-C14:0) + Glycerol | cytosol | - | g.3274.peg.270 | -
palmitoyl-cardiolipin synthase | 2 Phosphatidylglycerol (dihexadecanoyl, n-C16:0) <-> cardiolipin (tetrahexadecanoyl, n-C16:0) + Glycerol | cytosol | - | g.3274.peg.270 | -
anteisopentadecanoyl-cardiolipin synthase | 2 Phosphatidylglycerol (12-methyl-tetradecanoyl, anteiso-C15) <-> cardiolipin (12-methyl-tetradecanoyl, anteiso-C15) + Glycerol | cytosol | - | g.3274.peg.270 | -
anteisoheptadecanoyl-cardiolipin synthase | 2 Phosphatidylglycerol (14-methyl-hexadecanoyl, anteiso-C17) <-> cardiolipin (14-methyl-hexadecanoyl, anteiso-C17) + Glycerol | cytosol | - | g.3274.peg.270 | -
isotetradecanoyl-cardiolipin synthase | 2 Phosphatidylglycerol (12-methyltridecanoyl, iso-C14) <-> cardiolipin (12-methyl-tridecanoyl, iso-C14) + Glycerol | cytosol | - | g.3274.peg.270 | -
isopentadecanoyl-cardiolipin synthase | 2 Phosphatidylglycerol (13-methyltetradecanoyl, iso-C15) <-> cardiolipin (13-methyl-tetradecanoyl, iso-C15) + Glycerol | cytosol | - | g.3274.peg.270 | -
isohexadecanoyl-cardiolipin synthase | 2 Phosphatidylglycerol (14-methylpentadecanoyl, iso-C16) <-> cardiolipin (14-methyl-pentadecanoyl, iso-C16) + Glycerol | cytosol | - | g.3274.peg.270 | -
isoheptadecanoyl-cardiolipin synthase | 2 Phosphatidylglycerol (15-methyl-hexadecanoyl, iso-C17) <-> cardiolipin (15-methyl-hexadecanoyl, iso-C17) + Glycerol | cytosol | - | g.3274.peg.270 | -
Glycerol Kinase | ATP + Glycerol -> ADP + Glycerol 3-phosphate + proton | cytosol | 2.7.1.30 | g.3274.peg.798 | -
glycerol-3-phosphate acyltransferase (C14:0) | Glycerol 3-phosphate + Myristoyl-ACP (n-C14:0ACP) -> 1-tetradecanoyl-sn-glycerol 3-phosphate + acyl carrier protein | cytosol | 2.3.1.15 | - | -
1-tetradecanoyl-sn-glycerol 3-phosphate O-acyltransferase (n-C14:0) | 1-tetradecanoyl-sn-glycerol 3-phosphate + Myristoyl-ACP (n-C14:0ACP) -> acyl carrier protein + 1,2-ditetradecanoyl-sn-glycerol 3-phosphate | cytosol | 2.3.1.51 | g.3274.peg.1768 or g.3274.peg.705 or g.3274.peg.316 | -
glycerol-3-phosphate acyltransferase (C18:0) | Glycerol 3-phosphate + Octadecanoyl-ACP (n-C18:0ACP) -> 1-octadecanoyl-sn-glycerol 3-phosphate + acyl carrier protein | cytosol | 2.3.1.15 | - | -
1-octadecanoyl-sn-glycerol 3-phosphate O-acyltransferase (n-C18:0) | 1-octadecanoyl-sn-glycerol 3-phosphate + Octadecanoyl-ACP (n-C18:0ACP) -> acyl carrier protein + 1,2-dioctadecanoyl-sn-glycerol 3-phosphate | cytosol | 2.3.1.51 | g.3274.peg.1768 or g.3274.peg.705 or g.3274.peg.316 | -
anteisoheptadecanoyl-glycerol-3-phosphate O-acyltransferase | fa12coa,Anteiso-C17:0 CoA Anteisoheptadecanoyl-CoA + Glycerol 3-phosphate -> 1-anteisoheptadecanoyl-sn-glycerol 3-phosphate (14-methyl-hexadecanoyl, anteiso-C17) + Coenzyme A | cytosol | - | unknown gene | -
anteisoheptadecanoyl-1-acylglycerol-3-phosphate O-acyltransferase | 1-anteisoheptadecanoyl-sn-glycerol 3-phosphate (14-methyl-hexadecanoyl, anteiso-C17) + fa12coa,Anteiso-C17:0 CoA Anteisoheptadecanoyl-CoA -> Coenzyme A + 1,2-dianteisoheptadecanoyl-sn-glycerol 3-phosphate (14-methyl-hexadecanoyl, anteiso-C17) | cytosol | - | g.3274.peg.316 or g.3274.peg.705 or g.3274.peg.1768 | -
anteisoheptadecanoyl-phosphatidate cytidylyltransferase | CTP + proton + 1,2-dianteisoheptadecanoyl-sn-glycerol 3-phosphate (14-methyl-hexadecanoyl, anteiso-C17) -> CDP-1,2-dianteisoheptadecanoylglycerol (14-methyl-hexadecanoyl, anteiso-C17) + Diphosphate | cytosol | - | g.3274.peg.865 | -
anteisoheptadecanoyl-CDPdiacylglycerolsn-glycerol-3-phosphate 3-phosphatidyltransferase | CDP-1,2-dianteisoheptadecanoylglycerol (14-methyl-hexadecanoyl, anteiso-C17) + Glycerol 3-phosphate -> CMP + proton + Phosphatidylglycerophosphate (14-methyl-hexadecanoyl, anteiso-C17) | cytosol | - | g.3274.peg.715 | -
anteisoheptadecanoyl-Phosphatidylglycerophosphate phosphohydrolase | Water + Phosphatidylglycerophosphate (14-methyl-hexadecanoyl, anteiso-C17) -> Phosphatidylglycerol (14-methyl-hexadecanoyl, anteiso-C17) + hydrogenphosphate | cytosol | - | unknown gene | -
anteisoheptadecanoyl-CDPdiacylglycerol-serine O-phosphatidyltransferase | CDP-1,2-dianteisoheptadecanoylglycerol (14-methyl-hexadecanoyl, anteiso-C17) + L-serine -> CMP + proton + Phosphatidylserine (14-methyl-hexadecanoyl, anteiso-C17) | cytosol | - | unknown gene | -
anteisoheptadecanoyl-phosphatidylserine decarboxylase | proton + Phosphatidylserine (14-methyl-hexadecanoyl, anteiso-C17) -> carbon dioxide + Phosphatidylethanolamine (14-methyl-hexadecanoyl, anteiso-C17) | cytosol | - | unknown gene | -
isoheptadecanoyl-glycerol-3-phosphate O-acyltransferase | Glycerol 3-phosphate + fa11coa, Iso-C17:0 CoA Isoheptadecanoyl-CoA -> 1-isoheptadecanoyl-sn-glycerol 3-phosphate (15-methyl-hexadecanoyl, iso-C17) + Coenzyme A | cytosol | - | unknown gene | -
isoheptadecanoyl-1-acylglycerol-3-phosphate O-acyltransferase | 1-isoheptadecanoyl-sn-glycerol 3-phosphate (15-methyl-hexadecanoyl, iso-C17) + fa11coa, Iso-C17:0 CoA Isoheptadecanoyl-CoA -> Coenzyme A + 1,2-diisoheptadecanoyl-sn-glycerol 3-phosphate (15-methyl-hexadecanoyl, iso-C17) | cytosol | - | g.3274.peg.316 or g.3274.peg.705 or g.3274.peg.1768 | -
isoheptadecanoyl-phosphatidate cytidylyltransferase | CTP + proton + 1,2-diisoheptadecanoyl-sn-glycerol 3-phosphate (15-methyl-hexadecanoyl, iso-C17) -> CDP-1,2-diisoheptadecanoylglycerol (15-methyl-hexadecanoyl, iso-C17) + Diphosphate | cytosol | - | g.3274.peg.865 | -
isoheptadecanoyl-CDPdiacylglycerolsn-glycerol-3-phosphate 3-phosphatidyltransferase | CDP-1,2-diisoheptadecanoylglycerol (15-methyl-hexadecanoyl, iso-C17) + Glycerol 3-phosphate -> CMP + proton + Phosphatidylglycerophosphate (15-methyl-hexadecanoyl, iso-C17) | cytosol | - | g.3274.peg.715 | -
isoheptadecanoyl-Phosphatidylglycerophosphate phosphohydrolase | Water + Phosphatidylglycerophosphate (15-methyl-hexadecanoyl, iso-C17) -> Phosphatidylglycerol (15-methyl-hexadecanoyl, iso-C17) + hydrogenphosphate | cytosol | - | unknown gene | -
isoheptadecanoyl-CDPdiacylglycerol-serine O-phosphatidyltransferase | CDP-1,2-diisoheptadecanoylglycerol (15-methyl-hexadecanoyl, iso-C17) + L-serine -> CMP + proton + Phosphatidylserine (15-methyl-hexadecanoyl, iso-C17) | cytosol | - | unknown gene | -
isoheptadecanoyl-phosphatidylserine decarboxylase | proton + Phosphatidylserine (15-methyl-hexadecanoyl, iso-C17) -> carbon dioxide + Phosphatidylethanolamine (15-methyl-hexadecanoyl, iso-C17) | cytosol | - | unknown gene | -
glycerol-3-phosphate cytidylyltransferase | CTP + Glycerol 3-phosphate + proton -> CDPglycerol + Diphosphate | cytosol | 2.7.7.39 | g.3274.peg.965 | -
Glycerol-3-Phosphate Dehydrogenase (NAD) | Glycerol 3-phosphate + Nicotinamide adenine dinucleotide <-> Dihydroxyacetone phosphate + proton + Nicotinamide adenine dinucleotide - reduced | cytosol | 1.1.1.8, 1.1.1.94 | g.3274.peg.1788 or g.3274.peg.1788 | -
glycerol-3-phosphate dehydrogenase (NADP) | Glycerol 3-phosphate + Nicotinamide adenine dinucleotide phosphate <-> Dihydroxyacetone phosphate + proton + Nicotinamide adenine dinucleotide phosphate - reduced | cytosol | 1.1.1.94 | g.3274.peg.1788 or g.3274.peg.1788 | -
glycerol 3 phosphate dehydrogenase FAD irreversible | Flavin adenine dinucleotide oxidized + Glycerol 3-phosphate -> Dihydroxyacetone phosphate + Flavin adenine dinucleotide reduced | cytosol | - | g.3274.peg.33 | -
Phosphatidylglycerol synthase (n-C12:0) | CDP-1,2-didodecanoylglycerol + Glycerol 3-phosphate -> CMP + proton + Phosphatidylglycerophosphate (didodecanoyl, n-C12:0) | cytosol | 2.7.8.5 | g.3274.peg.715 | -
Phosphatidylglycerol synthase (n-C14:1) | CDP-1,2-ditetradec-7-enoylglycerol + Glycerol 3-phosphate -> CMP + proton + Phosphatidylglycerophosphate (ditetradec-7-enoyl, n-C14:1) | cytosol | - | g.3274.peg.715 | -
Phosphatidylglycerol synthase (n-C16:0) | CDP-1,2-dihexadecanoylglycerol + Glycerol 3-phosphate -> CMP + proton + Phosphatidylglycerophosphate (dihexadecanoyl, n-C16:0) | cytosol | 2.7.8.5 | g.3274.peg.715 | -
Phosphatidylglycerol synthase (n-C16:1) | CDP-1,2-dihexadec-9-enoylglycerol + Glycerol 3-phosphate -> CMP + proton + Phosphatidylglycerophosphate (dihexadec-9-enoyl, n-C16:1) | cytosol | 2.7.8.5 | g.3274.peg.715 | -
Phosphatidylglycerol synthase (n-C18:1) | CDP-1,2-dioctadec-11-enoylglycerol + Glycerol 3-phosphate -> CMP + proton + Phosphatidylglycerophosphate (dioctadec-11-enoyl, n-C18:1) | cytosol | 2.7.8.5 | g.3274.peg.715 | -
anteisopentadecanoyl-CDPdiacylglycerolsn-glycerol-3-phosphate 3-phosphatidyltransferase | CDP-1,2-dianteisopentadecanoylglycerol (12-methyl-tetradecanoyl, anteiso-C15) + Glycerol 3-phosphate -> CMP + proton + Phosphatidylglycerophosphate (12-methyl-tetradecanoyl, anteiso-C15) | cytosol | - | g.3274.peg.715 | -
isotetradecanoyl-CDPdiacylglycerolsn-glycerol-3-phosphate 3-phosphatidyltransferase | CDP-1,2-diisotetradecanoylglycerol (12-methyl-tridecanoyl, iso-C14) + Glycerol 3-phosphate -> CMP + proton + Phosphatidylglycerophosphate (12-methyltridecanoyl, iso-C14) | cytosol | - | g.3274.peg.715 | -
isopentadecanoyl-CDPdiacylglycerolsn-glycerol-3-phosphate 3-phosphatidyltransferase | CDP-1,2-diisopentadecanoylglycerol (13-methyl-tetradecanoyl, iso-C15) + Glycerol 3-phosphate -> CMP + proton + Phosphatidylglycerophosphate (13-methyltetradecanoyl, iso-C15) | cytosol | - | g.3274.peg.715 | -
isohexadecanoyl-CDPdiacylglycerolsn-glycerol-3-phosphate 3-phosphatidyltransferase | CDP-1,2-diisohexadecanoylglycerol (14-methyl-pentadecanoyl, iso-C16) + Glycerol 3-phosphate -> CMP + proton + Phosphatidylglycerophosphate (14-methylpentadecanoyl, iso-C16) | cytosol | - | g.3274.peg.715 | -
Phosphatidylserine syntase (n-C18:0) | CDP-1,2-dioctadecanoylglycerol + L-serine -> CMP + proton + phosphatidylserine (dioctadecanoyl, n-C18:0) | cytosol | 2.7.8.8 | unknown gene | -
Phosphatidylserine decarboxylase (n-C18:0) | proton + phosphatidylserine (dioctadecanoyl, n-C18:0) -> carbon dioxide + phosphatidylethanolamine (dioctadecanoyl, n-C18:0) | cytosol | 4.1.1.65 | unknown gene | -
palmitoyl-1-acylglycerol-3-phosphate O-acyltransferase | 1-hexadecanoyl-sn-glycerol 3-phosphate + Palmitoyl-CoA (n-C16:0CoA) -> Coenzyme A + 1,2-dihexadecanoyl-sn-glycerol 3-phosphate | cytosol | - | g.3274.peg.316 or g.3274.peg.1768 or g.3274.peg.705 | -
CDP-diacylglycerol synthetase (n-C16:0) | CTP + proton + 1,2-dihexadecanoyl-sn-glycerol 3-phosphate -> CDP-1,2-dihexadecanoylglycerol + Diphosphate | cytosol | 2.7.7.41 | g.3274.peg.865 | -
Phosphatidylserine syntase (n-C16:0) | CDP-1,2-dihexadecanoylglycerol + L-serine -> CMP + proton + phosphatidylserine (dihexadecanoyl, n-C16:0) | cytosol | 2.7.8.8 | - | -
Phosphatidylserine decarboxylase (n-C16:0) | proton + phosphatidylserine (dihexadecanoyl, n-C16:0) -> carbon dioxide + phosphatidylethanolamine (dihexadecanoyl, n-C16:0) | cytosol | 4.1.1.65 | - | -
isotetradecanoyl-1-acylglycerol-3-phosphate O-acyltransferase | 1-isotetradecanoyl-sn-glycerol 3-phosphate (12-methyl-tridecanoyl, iso-C14) + fa1coa,Iso-C14:0 CoA Isotetradecanoyl-CoA -> Coenzyme A + proton + 1,2-diisotetradecanoyl-sn-glycerol 3-phosphate (12-methyl-tridecanoyl, iso-C14) | cytosol | - | g.3274.peg.1768 or g.3274.peg.705 or g.3274.peg.316 | -
isotetradecanoyl-phosphatidate cytidylyltransferase | CTP + proton + 1,2-diisotetradecanoyl-sn-glycerol 3-phosphate (12-methyl-tridecanoyl, iso-C14) -> CDP-1,2-diisotetradecanoylglycerol (12-methyl-tridecanoyl, iso-C14) + Diphosphate | cytosol | - | g.3274.peg.865 | -
isopentadecanoyl-1-acylglycerol-3-phosphate O-acyltransferase | 1-isopentadecanoyl-sn-glycerol 3-phosphate (13-methyl-tetradecanoyl, iso-C15) + fa3coa,Iso-C15:0 CoA Isopentadecanoyl-CoA -> Coenzyme A + proton + 1,2-diisopentadecanoyl-sn-glycerol 3-phosphate (13-methyl-tetradecanoyl, iso-C15) | cytosol | - | g.3274.peg.316 or g.3274.peg.705 or g.3274.peg.1768 | -
isopentadecanoyl-phosphatidate cytidylyltransferase | CTP + proton + 1,2-diisopentadecanoyl-sn-glycerol 3-phosphate (13-methyl-tetradecanoyl, iso-C15) -> CDP-1,2-diisopentadecanoylglycerol (13-methyl-tetradecanoyl, iso-C15) + Diphosphate | cytosol | - | g.3274.peg.865 | -
isohexadecanoyl-1-acylglycerol-3-phosphate O-acyltransferase | 1-isohexadecanoyl-sn-glycerol 3-phosphate (14-methyl-pentadecanoyl, iso-C16) + fa6coa,Iso-C16:0 CoA Isohexadecanoyl-CoA -> Coenzyme A + proton + 1,2-diisohexadecanoyl-sn-glycerol 3-phosphate (14-methyl-pentadecanoyl, iso-C16) | cytosol | - | g.3274.peg.1768 or g.3274.peg.705 or g.3274.peg.316 | -
isohexadecanoyl-phosphatidate cytidylyltransferase | CTP + proton + 1,2-diisohexadecanoyl-sn-glycerol 3-phosphate (14-methyl-pentadecanoyl, iso-C16) -> CDP-1,2-diisohexadecanoylglycerol (14-methyl-pentadecanoyl, iso-C16) + Diphosphate | cytosol | - | g.3274.peg.865 | -
anteisopentadecanoyl-1-acylglycerol-3-phosphate O-acyltransferase | 1-anteisopentadecanoyl-sn-glycerol 3-phosphate (12-methyl-tetradecanoyl, anteiso-C15) + fa4coa,Anteiso-C15:0 CoA Anteisopentadecanoyl-CoA -> Coenzyme A + proton + 1,2-dianteisopentadecanoyl-sn-glycerol 3-phosphate (12-methyl-tetradecanoyl, anteiso-C15) | cytosol | - | g.3274.peg.705 or g.3274.peg.1768 or g.3274.peg.316 | -
anteisopentadecanoyl-phosphatidate cytidylyltransferase | CTP + proton + 1,2-dianteisopentadecanoyl-sn-glycerol 3-phosphate (12-methyl-tetradecanoyl, anteiso-C15) -> CDP-1,2-dianteisopentadecanoylglycerol (12-methyl-tetradecanoyl, anteiso-C15) + Diphosphate | cytosol | - | g.3274.peg.865 | -
CDP-diacylglycerol synthetase (n-C12:0) | CTP + proton + 1,2-didodecanoyl-sn-glycerol 3-phosphate -> CDP-1,2-didodecanoylglycerol + Diphosphate | cytosol | 2.7.7.41 | g.3274.peg.865 | -
Phosphatidylserine syntase (n-C12:0) | CDP-1,2-didodecanoylglycerol + L-serine -> CMP + proton + phosphatidylserine (didodecanoyl, n-C12:0) | cytosol | 2.7.8.8 | - | -
Phosphatidylserine decarboxylase (n-C12:0) | proton + phosphatidylserine (didodecanoyl, n-C12:0) -> carbon dioxide + phosphatidylethanolamine (didodecanoyl, n-C12:0) | cytosol | 4.1.1.65 | - | -
1-tetradec-7-enoyl-sn-glycerol 3-phosphate O-acyltransferase (n-C14:1) | 1-tetradec-7-enoyl-sn-glycerol 3-phosphate + cis-tetradec-7-enoyl-[acyl-carrier protein] (n-C14:1) -> acyl carrier protein + 1,2-ditetradec-7-enoyl-sn-glycerol 3-phosphate | cytosol | 2.3.1.51 | g.3274.peg.705 or g.3274.peg.1768 or g.3274.peg.316 | -
CDP-diacylglycerol synthetase (n-C14:1) | CTP + proton + 1,2-ditetradec-7-enoyl-sn-glycerol 3-phosphate -> CDP-1,2-ditetradec-7-enoylglycerol + Diphosphate | cytosol | 2.7.7.41 | g.3274.peg.865 | -
1-hexadecanoyl-sn-glycerol 3-phosphate O-acyltransferase (n-C16:0) | 1-hexadecanoyl-sn-glycerol 3-phosphate + Palmitoyl-ACP (n-C16:0ACP) -> acyl carrier protein + 1,2-dihexadecanoyl-sn-glycerol 3-phosphate | cytosol | 2.3.1.51 | g.3274.peg.1768 or g.3274.peg.705 or g.3274.peg.316 | -
1-hexadec-7-enoyl-sn-glycerol 3-phosphate O-acyltransferase (n-C16:1) | 1-hexadec-9-enoyl-sn-glycerol 3-phosphate + cis-hexadec-9-enoyl-[acyl-carrier protein] (n-C16:1) -> acyl carrier protein + 1,2-dihexadec-9-enoyl-sn-glycerol 3-phosphate | cytosol | 2.3.1.51 | g.3274.peg.316 or g.3274.peg.1768 or g.3274.peg.705 | -
CDP-diacylglycerol synthetase (n-C16:1) | CTP + proton + 1,2-dihexadec-9-enoyl-sn-glycerol 3-phosphate -> CDP-1,2-dihexadec-9-enoylglycerol + Diphosphate | cytosol | 2.7.7.41 | g.3274.peg.865 | -
1-octadec-7-enoyl-sn-glycerol 3-phosphate O-acyltransferase (n-C18:1) | 1-octadec-11-enoyl-sn-glycerol 3-phosphate + cis-octadec-11-enoyl-[acyl-carrier protein] (n-C18:1) -> acyl carrier protein + 1,2-dioctadec-11-enoyl-sn-glycerol 3-phosphate | cytosol | 2.3.1.51 | g.3274.peg.316 or g.3274.peg.705 or g.3274.peg.1768 | -
CDP-diacylglycerol synthetase (n-C18:1) | CTP + proton + 1,2-dioctadec-11-enoyl-sn-glycerol 3-phosphate -> CDP-1,2-dioctadec-11-enoylglycerol + Diphosphate | cytosol | 2.7.7.41 | g.3274.peg.865 | -
Phosphatidylserine syntase (n-C18:1) | CDP-1,2-dioctadec-11-enoylglycerol + L-serine -> CMP + proton + phosphatidylserine (dioctadec-11-enoyl, n-C18:1) | cytosol | 2.7.8.8 | - | -
Phosphatidylserine decarboxylase (n-C18:1) | proton + phosphatidylserine (dioctadec-11-enoyl, n-C18:1) -> carbon dioxide + phosphatidylethanolamine (dioctadec-11-enoyl, n-C18:1) | cytosol | 4.1.1.65 | - | -
Phosphoethanolamine Cytidyltransferase | CTP + O-phosphonatoethanaminium(1-) + proton -> CDP-ethanolamine(1-) + Diphosphate | cytosol | 2.7.7.14 | g.3274.peg.1274 | -

Genes: g.3274.peg.1076, g.3274.peg.796, g.3274.peg.316, g.3274.peg.705, g.3274.peg.1768, g.3274.peg.270, g.3274.peg.865, g.3274.peg.965, g.3274.peg.1788, g.3274.peg.33, g.3274.peg.798, g.3274.peg.1274, g.3274.peg.715